Central Metabolism in Christensenella minuta DSM 22607
Subsystem of EMBL GEMs Christensenella minuta DSM 22607, a genome-scale metabolic model of Christensenella minuta DSM 22607. It holds 6 reactions and 7 genes.
The model file names no subsystems; reactions are grouped by the subsystem or pathway that their identifiers have in BiGG, VMH, KEGG or MetaCyc, so a group may be only a fragment of its pathway.

- H+ + NADPH + Succinic semialdehyde <-> Gamma-hydroxybutyrate + NADP+ in the cytosol. Gamma-hydroxybutyrate dehydrogenase (NADPH) (EC 1.1.1.-, 1.1.1.), no gene assigned.
- Gamma-hydroxybutyrate + Succinyl-CoA <-> Succinate + 4-Hydroxybutanoyl-CoA in the cytosol. 3-oxoacid CoA-transferase (Succinyl-CoA: 4-hydroxybutanoate), encoded by B1H56_RS01420 [WP_066520237_1].
- Myo-Inositol + NAD+ -> H+ + NADH + 2-Inosose in the cytosol. Inositol 2-dehydrogenase (EC 1.1.1.18), encoded by B1H56_RS03040 [WP_066523648_1].
- Acetoacetate + Succinyl-CoA -> Acetoacetyl-CoA + Succinate in the cytosol. 3-oxoacid CoA-transferase (Succinyl-CoA: acetoacetate) (EC 2.8.3.5), encoded by B1H56_RS01420 [WP_066520237_1] or B1H56_RS13355 [WP_066523350_1] or B1H56_RS13360 [WP_066523351_1] or (WP_066522845.1 and B1H56_RS13355 [WP_066523350_1]) or (B1H56_RS13355 [WP_066523350_1] and B1H56_RS13360 [WP_066523351_1]).
- ATP + Phosphate + Pyruvate -> AMP + H+ + Phosphoenolpyruvate + Diphosphate in the cytosol. Pyruvate,phosphate dikinase. (EC 2.7.9.1), encoded by ppdK [WP_066521343_1].
- Vinylacetyl-CoA <-> Crotonoyl-CoA in the cytosol. Vinylacetyl-CoA Delta-isomerase (EC 5.3.3.3), encoded by B1H56_RS13825 [WP_066522843_1].